aerobic respiration I (cytochrome c) in an organism or community that the file does not name
Subsystem of GCA_001025215.1 (dienerlab/2026_strain_course), a genome-scale metabolic model of an organism or community that the file does not name. It holds 7 reactions and 1 gene.

reaction | equation | compartment | EC | gene rule | PMID
rxn08527_c0: fumarate reductase | Fumarate + Menaquinol 8 => Succinate + Menaquinone 8 | cytosol | 1.3.5.1 | AP012330_1_652 | -
rxn09272_c0: fumarate reductase complex (i.e. FRD, involved in anaerobic respiration, repressed in aerobic respiration) | Succinate + Ubiquinone-8 => Fumarate + Ubiquinol-8 | cytosol | 1.3.5.1 | AP012330_1_652 | -
rxn08528_c0: fumarate reductase | Fumarate + 2-Demethylmenaquinol 8 => Succinate + 2-Demethylmenaquinone 8 | cytosol | 1.3.5.1 | AP012330_1_652 | -
rxn09417_c0: Succinic dehydrogenase | Succinate + Ubiquinone-6 => Fumarate + Ubiquinol-6 | cytosol | 1.3.5.1 | AP012330_1_652 | -
rxn10619_c0: fumarate reductase | Fumarate + Menaquinol6 => Succinate + Menaquinone6 | cytosol | 1.3.5.1 | AP012330_1_652 | -
rxn13706_c0: succinate dehydrogenase (menaquinol 7:0 proton) | Fumarate [cytosol] + mql7 [extracellular space] <=> Succinate [cytosol] + Menaquinone 7 [extracellular space] | several | 1.3.5.1 | AP012330_1_652 | -
rxn13707_c0: succinate dehydrogenase (methylmenaquinol 7: 0proton) | Fumarate [cytosol] + methymenaquinol 7 [extracellular space] => Succinate [cytosol] + methylmenaquinone 7 [extracellular space] | several | 1.3.5.1 | AP012330_1_652 | -